AGORA2 Helicobacter pylori NQ4044: Vitamin B12 metabolism
Organism: Helicobacter pylori NQ4044
10 reactions and 1 gene.
Reactions are grouped by the subsystem they have in other AGORA2 strains.

reaction | equation | compartment | EC | gene rule | PMID
CBIAT: Cobinamide adenyltransferase | ATP + Cobinamide + H+ <=> Adenosyl cobinamide + triphosphate(5-) | cytoplasm | 2.5.1.17 | - | -
ADOCBIK: Adenosyl cobinamide kinase | Adenosyl cobinamide + ATP => Adenosyl cobinamide phosphate + ADP + H+ | cytoplasm | 2.7.1.156 | - | -
ACBIPGT: Adenosyl cobinamide phosphate guanyltransferase | Adenosyl cobinamide phosphate + GTP + H+ => Adenosine-GDP-cobinamide + Diphosphate | cytoplasm | 2.7.1.156 | - | -
ADOCBLS: Adenosylcobalamin 5-phosphate synthase | Adenosine-GDP-cobinamide + N1-(alpha-D-ribosyl)-5,6-dimethylbenzimidazole => Adenosylcobalamin + GMP + H+ | cytoplasm | 3.1.3.73 | - | -
CPPPGO2: Oxygen Independent coproporphyrinogen-III oxidase | 2 S-Adenosyl-L-methionine + Coproporphyrinogen III => 2 CO2 + 2 5-Deoxyadenosine + 2 L-methionine + Protoporphyrinogen IX | cytoplasm | 1.3.99.22 | AYS04_RS04295 | -
PPPGO3: protoporphyrinogen oxidase (anaerobic) | 3 Fumarate + Protoporphyrinogen IX => Protoporphyrin + 3 Succinate | cytoplasm | 1.3.3.4 | - | -
RZ5PP: alpha-ribazole 5-phosphate phosphatase | N1-(5-Phospho-alpha-D-ribosyl)-5,6-dimethylbenzimidazole + H2O => phosphate + N1-(alpha-D-ribosyl)-5,6-dimethylbenzimidazole | cytoplasm | 3.1.3.- | - | -
UPP3MT: uroporphyrinogen methyltransferase | 2 S-Adenosyl-L-methionine + Uroporphyrinogen III => 2 S-Adenosyl-L-homocysteine + dihydrosirohydrochlorin + H+ | cytoplasm | 2.1.1.107 | - | -
SHCHD2: sirohydrochlorin dehydrogenase (NAD) | dihydrosirohydrochlorin + NAD+ => H+ + NADH + sirohydrochlorin | cytoplasm | 1.3.1.76, 2.1.1.107 | - | -
SHCHF: sirohydrochlorin ferrochelatase | Fe2+ + sirohydrochlorin => 3 H+ + Siroheme | cytoplasm | 2.1.1.107, 1.3.1.76, 4.99.1.4 | - | -